A KEGG organism pathway
Organism: Actinomyces sp. oral taxon 414 (Prokaryotes > Bacteria > Actinomycetota > Actinomyces)
The steps and any description are KEGG's general ones. This genome's genes are matched to them by orthology.

[Reaction sequence 1]
1) Pyruvate + Thiamin diphosphate => 2-(alpha-Hydroxyethyl)thiamine diphosphate. Pyruvate + Thiamin diphosphate <=> 2-(alpha-Hydroxyethyl)thiamine diphosphate + CO2 (R00014, EC 1.2.4.1). Catalysed by pyruvate dehydrogenase E1 component: AM609_07500.
2) 2-(alpha-Hydroxyethyl)thiamine diphosphate + Enzyme N6-(lipoyl)lysine <=> [Dihydrolipoyllysine-residue acetyltransferase] S-acetyldihydrolipoyllysine + Thiamin diphosphate (R03270, EC 1.2.4.1). Catalysed by pyruvate dehydrogenase E1 component: AM609_07500.
3) [Dihydrolipoyllysine-residue acetyltransferase] S-acetyldihydrolipoyllysine <=> Acetyl-CoA + Enzyme N6-(dihydrolipoyl)lysine. Acetyl-CoA + Enzyme N6-(dihydrolipoyl)lysine <=> CoA + [Dihydrolipoyllysine-residue acetyltransferase] S-acetyldihydrolipoyllysine (R02569, EC 2.3.1.12). Catalysed by pyruvate dehydrogenase E2 component (dihydrolipoyllysine-residue acetyltransferase): AM609_07305.
* Alternative to steps 1-3: Pyruvate => Acetyl-CoA. Pyruvate + CoA + NAD+ <=> Acetyl-CoA + CO2 + NADH + H+ (R00209, EC 1.2.1.104). Catalysed by pyruvate dehydrogenase E1 component: AM609_07500; dihydrolipoyl dehydrogenase: AM609_07300; pyruvate dehydrogenase E2 component (dihydrolipoyllysine-residue acetyltransferase): AM609_07305.
4) Enzyme N6-(dihydrolipoyl)lysine <=> Enzyme N6-(lipoyl)lysine. Enzyme N6-(dihydrolipoyl)lysine + NAD+ <=> Enzyme N6-(lipoyl)lysine + NADH + H+ (R07618, EC 1.8.1.4). Catalysed by dihydrolipoyl dehydrogenase: AM609_07300.

[Reaction sequence 2]
1) Acetyl-CoA <=> Acetyl phosphate. Acetyl-CoA + Orthophosphate <=> CoA + Acetyl phosphate (R00230, EC 2.3.1.8). Catalysed by phosphate acetyltransferase: AM609_02300.
2) Acetyl phosphate <=> Acetate. ATP + Acetate <=> ADP + Acetyl phosphate (R00315, EC 2.7.2.1). Catalysed by acetate kinase: AM609_02295.

[Further reactions]
* Pyruvate <=> Phosphoenolpyruvate. ATP + Pyruvate + Orthophosphate <=> AMP + Phosphoenolpyruvate + Diphosphate (R00206, EC 2.7.9.1). Catalysed by pyruvate, orthophosphate dikinase: AM609_11670.
* Oxaloacetate <=> (S)-Malate. (S)-Malate + NAD+ <=> Oxaloacetate + NADH + H+ (R00342, EC 1.1.1.37). Catalysed by malate dehydrogenase: AM609_09175.
* Phosphoenolpyruvate => Pyruvate. ATP + Pyruvate <=> ADP + Phosphoenolpyruvate (R00200, EC 2.7.1.40). Catalysed by pyruvate kinase: AM609_05875.
* Acetyl phosphate => Acetate. Acetyl phosphate + H2O <=> Acetate + Orthophosphate (R00317, EC 3.6.1.7). Catalysed by acylphosphatase: AM609_02790.
* Acetyl-CoA + Formate <=> Pyruvate. Acetyl-CoA + Formate <=> CoA + Pyruvate (R00212, EC 2.3.1.54). Catalysed by formate C-acetyltransferase: AM609_07265.
* (S)-Malate <=> Pyruvate. (S)-Malate + NAD+ <=> Pyruvate + CO2 + NADH + H+ (R00214, EC 1.1.1.38). Catalysed by malate dehydrogenase (oxaloacetate-decarboxylating): AM609_03240, AM609_13120.
* Acetyl-CoA => Malonyl-CoA. ATP + Acetyl-CoA + HCO3- <=> ADP + Orthophosphate + Malonyl-CoA (R00742, EC 6.4.1.2). Catalysed by acetyl-CoA/propionyl-CoA/long-chain acyl-CoA carboxylase, biotin carboxylase, biotin carboxyl carrier protein: AM609_06775.
* Acetyl-CoA => alpha-Isopropylmalate. alpha-Isopropylmalate + CoA <=> Acetyl-CoA + 3-Methyl-2-oxobutanoic acid + H2O (R01213, EC 2.3.3.13). Catalysed by 2-isopropylmalate synthase: AM609_05370.
* Phosphoenolpyruvate => Pyruvate. Nucleoside triphosphate + Pyruvate <=> NDP + Phosphoenolpyruvate (R02320, EC 2.7.1.40). Catalysed by pyruvate kinase: AM609_05875.
* Oxaloacetate <=> Phosphoenolpyruvate. Diphosphate + Oxaloacetate <=> Orthophosphate + Phosphoenolpyruvate + CO2 (R00346, EC 4.1.1.38). Catalysed by phosphoenolpyruvate carboxykinase (diphosphate): AM609_14470.
* Oxaloacetate <=> Phosphoenolpyruvate. GTP + Oxaloacetate <=> GDP + Phosphoenolpyruvate + CO2 (R00431, EC 4.1.1.32). Catalysed by phosphoenolpyruvate carboxykinase (GTP): AM609_01030, AM609_04365.
* Oxaloacetate <=> Phosphoenolpyruvate. ITP + Oxaloacetate <=> IDP + Phosphoenolpyruvate + CO2 (R00726, EC 4.1.1.32). Catalysed by phosphoenolpyruvate carboxykinase (GTP): AM609_01030, AM609_04365.
* (S)-Malate <=> Fumarate. (S)-Malate <=> Fumarate + H2O (R01082, EC 4.2.1.2). Catalysed by fumarate hydratase, class II: fumC (AM609_08875).
* (S)-Lactate <=> Pyruvate. (S)-Lactate + NAD+ <=> Pyruvate + NADH + H+ (R00703, EC 1.1.1.27). Catalysed by L-lactate dehydrogenase: AM609_04550.
* (R)-S-Lactoylglutathione => (R)-Lactate. (R)-S-Lactoylglutathione + H2O <=> Glutathione + (R)-Lactate (R01736, EC 3.1.2.6). Catalysed by hydroxyacylglutathione hydrolase: AM609_07100.
* (R)-S-Lactoylglutathione <=> Methylglyoxal. (R)-S-Lactoylglutathione <=> Glutathione + Methylglyoxal (R02530, EC 4.4.1.5). Catalysed by lactoylglutathione lyase: AM609_08845.

[Other genes on the map]
* AM609_01375: lactate dehydrogenase [K29125; EC 1.1.5.15]

This pathway is Pyruvate metabolism - Actinomyces sp. oral taxon 414.
KEGG pathway acq00620
Class: Metabolism > Carbohydrate metabolism

[Modules complete in this genome]
* Phosphate acetyltransferase-acetate kinase pathway, acetyl-CoA => acetate (M00579)
* Pyruvate oxidation, pyruvate => acetyl-CoA (M00307)
